One subsystem of 2032625.0 (lanl/friendlyNets), a genome-scale metabolic model of Halomonas salipaludis: 19 reactions and 20 genes.
The model file names no subsystems; reactions are grouped by the subsystem or pathway that their identifiers have in BiGG, VMH, KEGG or MetaCyc, so a group may be only a fragment of its pathway.

1. phosphoenolpyruvate:D-arabinose-5-phosphate C-(1-carboxyvinyl)transferase (phosphate-hydrolysing, 2-carboxy-2-oxoethyl-forming), EC 2.5.1.55, 4.1.2.16
   H2O + Phosphoenolpyruvate + D-Arabinose5-phosphate => 3-Deoxy-D-manno-octulosonate8-phosphate + Phosphate  (cytosol)
   Genes: WP_095621463.1

2. 3-Deoxy-D-manno-octulosonate-8-phosphate 8-phosphohydrolase, EC 3.1.3.45
   H2O + 3-Deoxy-D-manno-octulosonate8-phosphate => KDO + Phosphate  (cytosol)
   Genes: WP_095622063.1

3. CTP:3-deoxy-D-manno-octulosonate cytidylyltransferase, EC 2.7.7.38
   CTP + KDO => CMP-KDO + PPi + H+  (cytosol)
   Genes: WP_095622115.1 or WP_095619468.1

4. CMP-3-deoxy-D-manno-oct-2-ulosonate:(KDO)-lipid IVA 3-deoxy-D-manno-oct-2-ulosonate transferase, EC 2.4.99.13
   KDO-lipid IV(A) + CMP-KDO <=> CMP + H+ + kdo2-lipid iva  (cytosol)
   Genes: WP_095620558.1

5. Endotoxin Synthesis (lauroyl transferase), EC 2.3.1.-, 2.3.1.241
   kdo2-lipid iva + Dodecanoyl-ACP => Lauroyl-KDO2-lipid IV(A) + ACP  (cytosol)
   Genes: WP_095621232.1 or WP_095621325.1

6. Endotoxin Synthesis (myristoyl transferase), EC 2.3.1.-
   Lauroyl-KDO2-lipid IV(A) + Myristoyl-ACP => kdo2-lipid a + ACP  (cytosol)

7. CMP-3-deoxy-D-manno-oct-2-ulosonate:lipid IVA 3-deoxy-D-manno-oct-2-ulosonate transferase, EC 2.4.99.12
   CMP-KDO + Lipid IV(A) <=> CMP + H+ + KDO-lipid IV(A)  (cytosol)
   Genes: WP_095620558.1

8. ATP:(KDO)-lipid IVA 3-deoxy-alpha-D-manno-oct-2-ulopyranose 4-phosphotransferase, EC 2.7.1.166
   ATP + KDO-lipid IV(A) => 4-O-Phospho-alpha-Kdo-(2->6)-lipid IVA + ADP + H+  (cytosol)
   Genes: WP_095620555.1

9. (R)-3-Hydroxytetradecanoly-[acyl-carrier-protein]:UDP-N-acetyl-glucosamine 3-O-(3-hydroxytetradecanoyl)transferase, EC 2.3.1.129
   UDP-N-acetylglucosamine + H+ + HMA => UDP-3-O-(beta-hydroxymyristoyl)-N-acetylglucosamine + ACP  (cytosol)
   Genes: WP_229358966.1 or WP_095619782.1 or WP_016414620.1 or WP_095621424.1

10. UDP-3-O-[(3R)-3-hydroxymyristoyl]-N-acetylglucosamine amidohydrolase, EC 3.5.1.108
   UDP-3-O-(beta-hydroxymyristoyl)-N-acetylglucosamine + H2O <=> Acetate + UDP-3-O-(beta-hydroxymyristoyl)-D-glucosamine  (cytosol)
   Genes: WP_095622101.1

11. (3R)-3-hydroxymyristoyl-[acyl-carrier protein]:UDP-3-O-[(3R)-3-hydroxymyristoyl]-alpha-D-glucosamine N-acetyltransferase, EC 2.3.1.191
   UDP-3-O-(beta-hydroxymyristoyl)-D-glucosamine + HMA => UDP-2,3-bis(3-hydroxytetradecanoyl)glucosamine + ACP  (cytosol)
   Genes: WP_095621423.1

12. UDP-2,3-bis(3-hydroxytetradecanoyl)glucosamine:2,3-bis-(3-hydroxytetradecanoyl)-alpha-D-glucosaminyl-1-phosphate 2,3-bis(3-hydroxytetradecanoyl)-glucosaminyltransferase, EC 2.4.1.182
   UDP-2,3-bis(3-hydroxytetradecanoyl)glucosamine + Lipid X <=> UDP + Lipid A disaccharide  (cytosol)
   Genes: WP_095621425.1

13. ATP:2,3,2',3'-tetrakis(3-hydroxytetradecanoyl)-D-glucosaminyl-beta-D-1,6-glucosaminyl-alpha-phosphate 4-O'-phosphotransferase, EC 2.7.1.130
   Lipid A disaccharide + ATP => Lipid IV(A) + ADP + H+  (cytosol)
   Genes: WP_095622113.1

14. UDP-2,3-bis[(3R)-3-hydroxymyristoyl]-alpha-D-glucosamine 2,3-bis[(3R)-3-hydroxymyristoyl]-beta-D-glucosaminyl 1-phosphate phosphohydrolase, EC 3.6.1.54
   H2O + UDP-2,3-bis(3-hydroxytetradecanoyl)glucosamine => 2 H+ + UMP + Lipid X  (cytosol)
   Genes: WP_095619091.1

15. D-glycero-beta-D-manno-heptose-7-phosphate aldose-ketose-isomerase, EC 5.3.1.28
   Sedoheptulose7-phosphate => D-Glycero-D-manno-heptose7-phosphate  (cytosol)

16. ATP:D-glycero-beta-D-manno-heptose 7-phosphate 1-phosphotransferase, EC 2.7.1.167
   D-Glycero-D-manno-heptose7-phosphate + ATP => D-Glycero-D-manno-heptose1-7-bisphosphate + ADP + H+  (cytosol)
   Genes: WP_095620557.1 or WP_095620557.1

17. D-glycero-beta-D-manno-heptose 1,7-bisphosphate 7-phosphohydrolase, EC 3.1.3.82
   H2O + D-Glycero-D-manno-heptose1-7-bisphosphate => D-Glycero-D-manno-heptose1-phosphate + Phosphate  (cytosol)
   Genes: WP_095620816.1

18. ATP:D-glycero-beta-D-manno-heptose 1-phosphate adenylyltransferase, EC 2.7.7.70
   ATP + D-Glycero-D-manno-heptose1-phosphate => ADP-D-glycero-D-manno-heptose + PPi  (cytosol)
   Genes: WP_095620557.1 or WP_095620557.1

19. ADP-D-glycero-D-manno-heptose 6-epimerase, EC 5.1.3.20
   ADP-D-glycero-D-manno-heptose <=> ADP-L-glycero-D-manno-heptose  (cytosol)
   Genes: WP_095620549.1

Genes: WP_095622113.1, WP_095621463.1, WP_095620557.1, WP_095622063.1, WP_095620816.1, WP_095621425.1, WP_095621423.1, WP_095622101.1, WP_095622115.1, WP_095619468.1, WP_095621232.1, WP_095621325.1, WP_095620558.1, WP_229358966.1, WP_095619782.1, WP_016414620.1, WP_095621424.1, WP_095619091.1, WP_095620549.1, WP_095620555.1

Subsystem: Lipopolysaccharide biosynthesis